Xylan Metabolism in an organism or community that the file does not name
Subsystem of SRR9275340.asm1 (Gibbons-Lab/2021_microbiome_course_data), a genome-scale metabolic model of an organism or community that the file does not name. It holds 4 reactions and 2 genes.
The model file names no subsystems; reactions are grouped by the subsystem or pathway that their identifiers have in BiGG, VMH, KEGG or MetaCyc, so a group may be only a fragment of its pathway.

1. Alpha-glucuronidase, de-branching xylan (GLCURS1)
   H2O + Xylan (4 backbone units, 1 glcur side chain) <=> D-Glucuronate + Xylotetraose  (cytosol)

2. Exo-xylosidase (XYLOS1)
   3 H2O + Xylotetraose <=> 4 D-Xylose  (cytosol)
   Genes: k141_51_29 or k141_51_32

3. Exo-xylosidase (XYLOS2)
   2 H2O + Xylotriose <=> 3 D-Xylose  (cytosol)
   Genes: k141_51_29 or k141_51_32

4. Exo-xylosidase (XYLOS3)
   H2O + Xylobiose <=> 2 D-Xylose  (cytosol)
   Genes: k141_51_29 or k141_51_32

Genes: k141_51_29, k141_51_32